A KEGG organism pathway
Organism: Streptococcus pyogenes MGAS9429 (serotype M12) (Prokaryotes > Bacteria > Bacilli > Streptococcus)
Projected from a reference pathway through KEGG orthologs, so not all of it need apply to this organism.

Genes:
* MGAS9429_SpyR0001: 16S small subunit ribosomal RNA [K01977]
* MGAS9429_SpyR0004: 16S small subunit ribosomal RNA [K01977]
* MGAS9429_SpyR0007: 16S small subunit ribosomal RNA [K01977]
* MGAS9429_SpyR0010: 16S small subunit ribosomal RNA [K01977]
* MGAS9429_SpyR0015: 16S small subunit ribosomal RNA [K01977]
* MGAS9429_SpyR0018: 16S small subunit ribosomal RNA [K01977]
* MGAS9429_SpyR0002: 23S large subunit ribosomal RNA [K01980]
* MGAS9429_SpyR0005: 23S large subunit ribosomal RNA [K01980]
* MGAS9429_SpyR0008: 23S large subunit ribosomal RNA [K01980]
* MGAS9429_SpyR0011: 23S large subunit ribosomal RNA [K01980]
* MGAS9429_SpyR0014: 23S large subunit ribosomal RNA [K01980]
* MGAS9429_SpyR0017: 23S large subunit ribosomal RNA [K01980]
* MGAS9429_SpyR0003: 5S RNA [K01985]
* MGAS9429_SpyR0006: 5S RNA [K01985]
* MGAS9429_SpyR0009: 5S RNA [K01985]
* MGAS9429_SpyR0012: 5S RNA [K01985]
* MGAS9429_SpyR0013: 5S RNA [K01985]
* MGAS9429_SpyR0016: 5S RNA [K01985]
* MGAS9429_Spy0771: SSU ribosomal protein S1P [K02945]
* rpsB (MGAS9429_Spy1791): SSU ribosomal protein S2P [K02967]
* rpsC (MGAS9429_Spy0050): SSU ribosomal protein S3P [K02982]
* rpsD (MGAS9429_Spy1844): SSU ribosomal protein S4P [K02986]
* rpsE (MGAS9429_Spy0061): SSU ribosomal protein S5P [K02988]
* rpsF (MGAS9429_Spy1560): SSU ribosomal protein S6P [K02990]
* rpsG (MGAS9429_Spy0233): SSU ribosomal protein S7P [K02992]
* rpsH (MGAS9429_Spy0058): SSU ribosomal protein S8P [K02994]
* rpsI (MGAS9429_Spy1647): SSU ribosomal protein S9P [K02996]
* rpsJ (MGAS9429_Spy0043): SSU ribosomal protein S10P [K02946]
* rpsK (MGAS9429_Spy0069): SSU ribosomal protein S11P [K02948]
* rpsL (MGAS9429_Spy0232): SSU ribosomal protein S12P [K02950]
* rpsM (MGAS9429_Spy0068): SSU ribosomal protein S13P [K02952]
* rpsN (MGAS9429_Spy0057): SSU ribosomal protein S14P [K02954]
* rpsN2 (MGAS9429_Spy1595): SSU ribosomal protein S14P [K02954]
* MGAS9429_Spy1667: SSU ribosomal protein S15P [K02956]
* rpsP (MGAS9429_Spy0704): SSU ribosomal protein S16P [K02959]
* rpsQ (MGAS9429_Spy0053): SSU ribosomal protein S17P [K02961]
* rpsR (MGAS9429_Spy1558): SSU ribosomal protein S18P [K02963]
* rpsS (MGAS9429_Spy0048): SSU ribosomal protein S19P [K02965]
* rpsT (MGAS9429_Spy1049): SSU ribosomal protein S20P [K02968]
* MGAS9429_Spy0651: SSU ribosomal protein S21P [K02970]
* rplA (MGAS9429_Spy0378): LSU ribosomal protein L1P [K02863]
* rplB (MGAS9429_Spy0047): LSU ribosomal protein L2P [K02886]
* rplC (MGAS9429_Spy0044): LSU ribosomal protein L3P [K02906]
* rplD (MGAS9429_Spy0045): LSU ribosomal protein L1E (L4P) [K02926]
* rplE (MGAS9429_Spy0056): LSU ribosomal protein L5P [K02931]
* rplF (MGAS9429_Spy0059): LSU ribosomal protein L6P [K02933]
* rplI (MGAS9429_Spy1847): LSU ribosomal protein L9P [K02939]
* rplJ (MGAS9429_Spy0909): LSU ribosomal protein L10P [K02864]
* rplK (MGAS9429_Spy0377): LSU ribosomal protein L11P [K02867]
* rplL (MGAS9429_Spy0910): LSU ribosomal protein L12P (L7/L12) [K02935]
* rplM (MGAS9429_Spy1648): LSU ribosomal protein L13P [K02871]
* rplN (MGAS9429_Spy0054): LSU ribosomal protein L14P [K02874]
* rplO (MGAS9429_Spy0063): LSU ribosomal protein L15P [K02876]
* rplP (MGAS9429_Spy0051): LSU ribosomal protein L16P [K02878]
* rplQ (MGAS9429_Spy0071): LSU ribosomal protein L17P [K02879]
* rplR (MGAS9429_Spy0060): LSU ribosomal protein L18P [K02881]
* rplS (MGAS9429_Spy0604): LSU ribosomal protein L19P [K02884]
* rplT (MGAS9429_Spy0676): LSU ribosomal protein L20P [K02887]
* rplU (MGAS9429_Spy0688): LSU ribosomal protein L21P [K02888]
* rplV (MGAS9429_Spy0049): LSU ribosomal protein L22P [K02890]
* rplW (MGAS9429_Spy0046): LSU ribosomal protein L23P [K02892]
* rplX (MGAS9429_Spy0055): LSU ribosomal protein L24P [K02895]
* rpmA (MGAS9429_Spy0690): LSU ribosomal protein L27P [K02899]
* rpmB (MGAS9429_Spy1609): LSU ribosomal protein L28P [K02902]
* rpmC (MGAS9429_Spy0052): LSU ribosomal protein L29P [K02904]
* rpmD (MGAS9429_Spy0062): LSU ribosomal protein L30P [K02907]
* rpmE (MGAS9429_Spy0599): LSU ribosomal protein L31P [K02909]
* rpmF (MGAS9429_Spy1826): LSU ribosomal protein L32P [K02911]
* MGAS9429_Spy0411: LSU ribosomal protein L33P [K02913]
* MGAS9429_Spy1762: LSU ribosomal protein L33P [K02913]
* rpmG (MGAS9429_Spy1827): LSU ribosomal protein L33P [K02913]
* rpmH (MGAS9429_Spy0212): LSU ribosomal protein L34P [K02914]
* rpl36 (MGAS9429_Spy0675): LSU ribosomal protein L35P [K02916]
* rpmJ (MGAS9429_Spy0067): LSU ribosomal protein L36P [K02919]

This pathway is Ribosome - Streptococcus pyogenes MGAS9429 (serotype M12).
KEGG pathway spk03010
Class: Genetic Information Processing > Translation
